Valine, leucine and isoleucine biosynthesis - Pseudomonas aeruginosa MTB-1
KEGG pathway paem00290
Organism: Pseudomonas aeruginosa MTB-1 (Prokaryotes > Bacteria > other Gammaproteobacteria > Pseudomonas)
The steps and any description are KEGG's general ones. This genome's genes are matched to them by orthology.
Class: Metabolism > Amino acid metabolism

Valine/isoleucine biosynthesis, pyruvate => valine / 2-oxobutanoate => isoleucine (module M00019, complete in this genome)
1) Pyruvate => (S)-2-Acetolactate. (S)-2-Acetolactate + CO2 <=> 2 Pyruvate (R00226, EC 2.2.1.6). Catalysed by acetolactate synthase I/II/III large subunit: U769_03925, U769_15100, U769_18675, U769_25800; acetolactate synthase I/III small subunit: U769_25795.
2) (S)-2-Acetolactate <=> 3-Hydroxy-3-methyl-2-oxobutanoic acid (R05071, EC 1.1.1.86). Catalysed by ketol-acid reductoisomerase: U769_25790.
3) 3-Hydroxy-3-methyl-2-oxobutanoic acid <=> (R)-2,3-Dihydroxy-3-methylbutanoate. (R)-2,3-Dihydroxy-3-methylbutanoate + NADP+ <=> 3-Hydroxy-3-methyl-2-oxobutanoic acid + NADPH + H+ (R04440, EC 1.1.1.86). Catalysed by ketol-acid reductoisomerase: U769_25790.
  Alternative to steps 2-3: (S)-2-Acetolactate => (R)-2,3-Dihydroxy-3-methylbutanoate. (R)-2,3-Dihydroxy-3-methylbutanoate + NADP+ <=> (S)-2-Acetolactate + NADPH + H+ (R04439, EC 1.1.1.86). Catalysed by ketol-acid reductoisomerase: U769_25790.
4) (R)-2,3-Dihydroxy-3-methylbutanoate => 3-Methyl-2-oxobutanoic acid. (R)-2,3-Dihydroxy-3-methylbutanoate <=> 3-Methyl-2-oxobutanoic acid + H2O (R04441, EC 4.2.1.9). Catalysed by dihydroxy-acid dehydratase: U769_01815.
5) 3-Methyl-2-oxobutanoic acid => L-Valine. L-Valine + 2-Oxoglutarate <=> 3-Methyl-2-oxobutanoic acid + L-Glutamate (R01214, EC 2.6.1.42). Catalysed by branched-chain amino acid aminotransferase: U769_27440.
6) New starting compound: 2-Oxobutanoate => (S)-2-Aceto-2-hydroxybutanoate. Pyruvate + 2-Oxobutanoate <=> (S)-2-Aceto-2-hydroxybutanoate + CO2 (R08648, EC 2.2.1.6). Catalysed by acetolactate synthase I/II/III large subunit: U769_03925, U769_15100, U769_18675, U769_25800; acetolactate synthase I/III small subunit: U769_25795.
7) (S)-2-Aceto-2-hydroxybutanoate <=> (R)-3-Hydroxy-3-methyl-2-oxopentanoate (R05069, EC 1.1.1.86). Catalysed by ketol-acid reductoisomerase: U769_25790.
8) (R)-3-Hydroxy-3-methyl-2-oxopentanoate <=> (R)-2,3-Dihydroxy-3-methylpentanoate. (R)-2,3-Dihydroxy-3-methylpentanoate + NADP+ <=> (R)-3-Hydroxy-3-methyl-2-oxopentanoate + NADPH + H+ (R05068, EC 1.1.1.86). Catalysed by ketol-acid reductoisomerase: U769_25790.
9) (R)-2,3-Dihydroxy-3-methylpentanoate => (S)-3-Methyl-2-oxopentanoic acid. (R)-2,3-Dihydroxy-3-methylpentanoate <=> (S)-3-Methyl-2-oxopentanoic acid + H2O (R05070, EC 4.2.1.9). Catalysed by dihydroxy-acid dehydratase: U769_01815.
10) (S)-3-Methyl-2-oxopentanoic acid => L-Isoleucine. L-Isoleucine + 2-Oxoglutarate <=> (S)-3-Methyl-2-oxopentanoic acid + L-Glutamate (R02199, EC 2.6.1.42). Catalysed by branched-chain amino acid aminotransferase: U769_27440.

Leucine biosynthesis, 2-oxoisovalerate => 2-oxoisocaproate (module M00432, complete in this genome)
1) 3-Methyl-2-oxobutanoic acid + Acetyl-CoA => alpha-Isopropylmalate. alpha-Isopropylmalate + CoA <=> Acetyl-CoA + 3-Methyl-2-oxobutanoic acid + H2O (R01213, EC 2.3.3.13). Catalysed by 2-isopropylmalate synthase: U769_05910.
2) alpha-Isopropylmalate <=> (2R,3S)-3-Isopropylmalate. alpha-Isopropylmalate <=> 2-Isopropylmaleate + H2O (R03968, EC 4.2.1.33). Catalysed by 3-isopropylmalate/(R)-2-methylmalate dehydratase large subunit: U769_09295; 3-isopropylmalate/(R)-2-methylmalate dehydratase small subunit: U769_09300. Then: (2R,3S)-3-Isopropylmalate <=> 2-Isopropylmaleate + H2O (R04001, EC 4.2.1.33). Catalysed by 3-isopropylmalate/(R)-2-methylmalate dehydratase large subunit: U769_09295; 3-isopropylmalate/(R)-2-methylmalate dehydratase small subunit: U769_09300.
3) (2R,3S)-3-Isopropylmalate => 4-Methyl-2-oxopentanoate. (2R,3S)-3-Isopropylmalate + NAD+ <=> (2S)-2-Isopropyl-3-oxosuccinate + NADH + H+ (R04426, EC 1.1.1.85). Catalysed by 3-isopropylmalate dehydrogenase: U769_09310. Then: 4-Methyl-2-oxopentanoate + CO2 <=> (2S)-2-Isopropyl-3-oxosuccinate (R01652). Non-enzymatic.

Isoleucine biosynthesis, pyruvate => 2-oxobutanoate (module M00535, partly present)
1) Pyruvate => (R)-2-Methylmalate. Reaction R07399. No gene is listed for this step.
2) (R)-2-Methylmalate => 2-Methylmaleate. (R)-2-Methylmalate <=> 2-Methylmaleate + H2O (R03896, EC 4.2.1.35). Catalysed by 3-isopropylmalate/(R)-2-methylmalate dehydratase large subunit: U769_09295; 3-isopropylmalate/(R)-2-methylmalate dehydratase small subunit: U769_09300.
3) 2-Methylmaleate => D-erythro-3-Methylmalate. 2-Methylmaleate + H2O <=> D-erythro-3-Methylmalate (R03898, EC 4.2.1.35). Catalysed by 3-isopropylmalate/(R)-2-methylmalate dehydratase large subunit: U769_09295; 3-isopropylmalate/(R)-2-methylmalate dehydratase small subunit: U769_09300.
4) D-erythro-3-Methylmalate => 2-Oxobutanoate. 2-Oxobutanoate + CO2 + NADH + H+ <=> D-erythro-3-Methylmalate + NAD+ (R00994, EC 1.1.1.85). Catalysed by 3-isopropylmalate dehydrogenase: U769_09310.

Further reactions
  L-Threonine => 2-Oxobutanoate. L-Threonine <=> 2-Oxobutanoate + Ammonia (R00996, EC 4.3.1.19). Catalysed by threonine dehydratase: U769_01700, U769_19120, U769_21560.
  3-Methyl-2-oxobutanoic acid <=> L-Valine. L-Valine + Pyruvate <=> 3-Methyl-2-oxobutanoic acid + L-Alanine (R01215, EC 2.6.1.66). Catalysed by alanine-synthesizing transaminase: U769_10815.
  3-Methyl-2-oxobutanoic acid => L-Valine. L-Valine + H2O + NAD+ <=> 3-Methyl-2-oxobutanoic acid + Ammonia + NADH + H+ (R01434, EC 1.4.1.9). Catalysed by leucine dehydrogenase: U769_07700.
  (S)-3-Methyl-2-oxopentanoic acid => L-Isoleucine. L-Isoleucine + NAD+ + H2O <=> (S)-3-Methyl-2-oxopentanoic acid + Ammonia + NADH + H+ (R02196, EC 1.4.1.9). Catalysed by leucine dehydrogenase: U769_07700.
  L-Leucine <=> 4-Methyl-2-oxopentanoate. L-Leucine + H2O + NAD+ <=> 4-Methyl-2-oxopentanoate + Ammonia + NADH + H+ (R01088, EC 1.4.1.9). Catalysed by leucine dehydrogenase: U769_07700.
  L-Leucine <=> 4-Methyl-2-oxopentanoate. L-Leucine + 2-Oxoglutarate <=> 4-Methyl-2-oxopentanoate + L-Glutamate (R01090, EC 2.6.1.42). Catalysed by branched-chain amino acid aminotransferase: U769_27440.

Compounds on the reference map, across all species
Pyruvate; Acetyl-CoA; 2-Oxobutanoate; L-Leucine; 3-Methyl-2-oxobutanoic acid; L-Valine; L-Threonine; 4-Methyl-2-oxopentanoate; L-Isoleucine; (S)-3-Methyl-2-oxopentanoic acid; 2-Methylmaleate; alpha-Isopropylmalate; (R)-2-Methylmalate; 2-Isopropylmaleate; 3-Hydroxy-3-methyl-2-oxobutanoic acid; (2S)-2-Isopropyl-3-oxosuccinate; (R)-2,3-Dihydroxy-3-methylbutanoate; (2R,3S)-3-Isopropylmalate; (S)-2-Aceto-2-hydroxybutanoate; (R)-2,3-Dihydroxy-3-methylpentanoate; (S)-2-Acetolactate; D-erythro-3-Methylmalate; (R)-3-Hydroxy-3-methyl-2-oxopentanoate

Modules complete in this genome
  Valine/isoleucine biosynthesis, pyruvate => valine / 2-oxobutanoate => isoleucine (M00019)
  Isoleucine biosynthesis, threonine => 2-oxobutanoate => isoleucine (M00570)
  Leucine biosynthesis, 2-oxoisovalerate => 2-oxoisocaproate (M00432)

Related pathways
  Glycine, serine and threonine metabolism; Valine, leucine and isoleucine degradation; Pyruvate metabolism
